Model Exported from COBRA Toolbox (emilpaulitz/PCM): MetaCyc:L-valine biosynthesis
Organism: an organism or community that the file does not name
9 reactions and 4 genes.

reaction | equation | compartment | EC | gene rule | PMID
R00006: pyruvate:pyruvate acetaldehydetransferase (decarboxylating); | 2 Pyruvate + H+, proton + 1.04377 prot_G00804 => 2-Acetolactate + CO2, carbon dioxide | chloroplast | 2.2.1.6 | ATBur_0_3G43990 | -
R03051: 2,3-Dihydroxy-3-methylbutanoate:NADP+ oxidoreductase (isomerizing) | NADPH + H+, proton + 2-Acetolactate + 10.5407 prot_G00806 => NADP+ + (R)-2,3-dihydroxy-3-methylbutanoate | chloroplast | 1.1.1.86 | ATBur_0_3G53580 | -
R03051_REV: 2,3-Dihydroxy-3-methylbutanoate:NADP+ oxidoreductase (isomerizing) (reversible) | NADP+ + (R)-2,3-dihydroxy-3-methylbutanoate + 3.27932 prot_G00806 => NADPH + H+, proton + 2-Acetolactate | chloroplast | 1.1.1.86 | ATBur_0_3G53580 | -
R04439_REV: (R)-2,3-dihydroxy-3-methylbutanoate:NADP+ oxidoreductase (isomerizing) (reversible) | NADPH + H+, proton + 2-Acetolactate + 10.5407 prot_G00806 => NADP+ + (R)-2,3-dihydroxy-3-methylbutanoate | chloroplast | 1.1.1.86 | ATBur_0_3G53580 | -
R04439: (R)-2,3-dihydroxy-3-methylbutanoate:NADP+ oxidoreductase (isomerizing) | NADP+ + (R)-2,3-dihydroxy-3-methylbutanoate + 3.27932 prot_G00806 => NADPH + H+, proton + 2-Acetolactate | chloroplast | 1.1.1.86 | ATBur_0_3G53580 | -
R04441: (R)-2,3-Dihydroxy-3-methylbutanoate hydro-lyase | (R)-2,3-dihydroxy-3-methylbutanoate + 0.599089 prot_G00953 => H2O, water + 3-Methyl-2-oxobutanoate | chloroplast | 4.2.1.9 | ATBur_0_3G33150 | -
R04441_REV: (R)-2,3-Dihydroxy-3-methylbutanoate hydro-lyase (reversible) | H2O, water + 3-Methyl-2-oxobutanoate + 0.599089 prot_G00953 => (R)-2,3-dihydroxy-3-methylbutanoate | chloroplast | 4.2.1.9 | ATBur_0_3G33150 | -
R01214_REV: L-Valine:2-oxoglutarate aminotransferase (reversible) | Glutamate + 3-Methyl-2-oxobutanoate + 0.0598707 prot_G00814 => alpha-Ketoglutarate, 2-Oxoglutarate + L-Valine | chloroplast | 2.6.1.42 | ATBur_0_3G45090 | -
R01214: L-Valine:2-oxoglutarate aminotransferase | alpha-Ketoglutarate, 2-Oxoglutarate + L-Valine + 0.0846951 prot_G00814 => Glutamate + 3-Methyl-2-oxobutanoate | chloroplast | 2.6.1.42 | ATBur_0_3G45090 | -